GCA_000828055.2 (dienerlab/2026_strain_course): L-valine degradation III (oxidative Stickland reaction)
Organism: an organism or community that the file does not name
3 reactions and 4 genes.

1. L-Leucine:2-oxoglutarate aminotransferase, EC 2.6.1.6, 2.6.1.42
   2-Oxoglutarate + L-Leucine <-> L-Glutamate + 4MOP  (cytosol)
   Genes: CP010523_2_2829 or CP010523_2_3417 or CP010523_2_4799 or CP010523_2_4952

2. L-Valine:2-oxoglutarate aminotransferase, EC 2.6.1.6, 2.6.1.42
   2-Oxoglutarate + L-Valine <-> L-Glutamate + 3-Methyl-2-oxobutanoate  (cytosol)
   Genes: CP010523_2_2829 or CP010523_2_3417 or CP010523_2_4799 or CP010523_2_4952

3. L-Isoleucine:2-oxoglutarate aminotransferase, EC 2.6.1.6, 2.6.1.42
   2-Oxoglutarate + L-Isoleucine <-> L-Glutamate + 3MOP  (cytosol)
   Genes: CP010523_2_2829 or CP010523_2_3417 or CP010523_2_4799 or CP010523_2_4952

Genes: CP010523_2_2829, CP010523_2_3417, CP010523_2_4799, CP010523_2_4952